One subsystem of GCF_000008545.1_ASM854v1 (knightmare0227/DuoMet), a genome-scale metabolic model of an organism or community that the file does not name: 4 reactions and 4 genes.
The model file names no subsystems; reactions are grouped by the subsystem or pathway that their identifiers have in BiGG, VMH, KEGG or MetaCyc, so a group may be only a fragment of its pathway.

1. Nicotinamide ribonucleotide phosphohydrolase, EC 3.1.3.-, 3.1.3.5
   H2O + NMN -> Phosphate + N Ribosylnicotinamide  (cytosol)
   Genes: NP_229462.1 or NP_229674.1
   Rhea 30815, 30816; KEGG R02323; MetaNetX MNXR101970

2. Purine nucleoside phosphorylase, EC 2.4.2.1
   Phosphate + N Ribosylnicotinamide <-> H+ + Nicotinamide + Alpha-D-Ribose 1-phosphate  (cytosol)
   Genes: NP_229396.1 or NP_229535.1
   KEGG R02294; MetaNetX MNXR103048

3. Nucleotide phosphatase, EC 2.4.2.1
   H+ + Nicotinate + Alpha-D-Ribose 1-phosphate -> Nicotinate D-ribonucleoside + Phosphate  (cytosol)
   Genes: NP_229396.1 or NP_229535.1
   KEGG R02295; MetaNetX MNXR102011

4. 5'-nucleotidase, EC 3.1.3.-, 3.1.3.5
   H2O + Nicotinate D-ribonucleotide -> Nicotinate D-ribonucleoside + Phosphate  (cytosol)
   Genes: NP_229462.1 or NP_229674.1
   Rhea 30935, 30936; KEGG R03346; MetaNetX MNXR102027

Genes: NP_229462.1, NP_229674.1, NP_229396.1, NP_229535.1

Subsystem: NAD Metabolism